Psychrobacter_sp__S10_bc08__testmultiplegenomes_RAST_fbamodel_SEED_model (TheMEMOLab/SalmonMicrobialGenomeAtlas_SMGA): Reactions with no subsystem (part 3 of 3)
Organism: Psychrobacter sp.
293 reactions and 224 genes.

203. aldehyde dehydrogenase (aminoacetaldehyde, NAD)
   H2O + NAD + Aminoacetaldehyde -> NADH + Glycine + 2 H+  (cytosol_0)
   Genes: Psychrobacter_sp._S10_bc08__testmultiplegenomes.RAST.CDS.2300 or Psychrobacter_sp._S10_bc08__testmultiplegenomes.RAST.CDS.2067 or Psychrobacter_sp._S10_bc08__testmultiplegenomes.RAST.CDS.1955 or Psychrobacter_sp._S10_bc08__testmultiplegenomes.RAST.CDS.1956 or Psychrobacter_sp._S10_bc08__testmultiplegenomes.RAST.CDS.2610 or Psychrobacter_sp._S10_bc08__testmultiplegenomes.RAST.CDS.1520

204. aminopeptidase, EC 3.4.13.18
   H2O + Ala-Leu -> L-Alanine + L-Leucine  (cytosol_0)
   Genes: Psychrobacter_sp._S10_bc08__testmultiplegenomes.RAST.CDS.291 or Psychrobacter_sp._S10_bc08__testmultiplegenomes.RAST.CDS.2087 or Psychrobacter_sp._S10_bc08__testmultiplegenomes.RAST.CDS.755

205. 15-methyl-3-hydroxy-hexa-decanoyl-ACP hydro-lyase, EC 4.2.1.0
   15-methyl-3-hydroxy-hexa-decanoyl-ACP <-> H2O + 15-methyl-trans-hexa-dec-2-enoyl-ACP  (cytosol_0)
   Genes: Psychrobacter_sp._S10_bc08__testmultiplegenomes.RAST.CDS.2830

206. 15-methyl-trans-hexa-dec-2-enoyl-ACP:NAD+ oxidoreductase (A-specific), EC 1.3.1.0
   NADH + H+ + 15-methyl-trans-hexa-dec-2-enoyl-ACP -> NAD + 15-methyl-hexa-decanoyl-ACP  (cytosol_0)
   Genes: Psychrobacter_sp._S10_bc08__testmultiplegenomes.RAST.CDS.2181

207. FACOAL170(anteiso), EC 6.2.1.3
   ATP + CoA + fa12 -> PPi + AMP + fa12coa  (cytosol_0)
   Genes: Psychrobacter_sp._S10_bc08__testmultiplegenomes.RAST.CDS.2473 or Psychrobacter_sp._S10_bc08__testmultiplegenomes.RAST.CDS.1166 or Psychrobacter_sp._S10_bc08__testmultiplegenomes.RAST.CDS.2472 or Psychrobacter_sp._S10_bc08__testmultiplegenomes.RAST.CDS.2406 or Psychrobacter_sp._S10_bc08__testmultiplegenomes.RAST.CDS.1164

208. Protein biosynthesis
   -> Protein biosynthesis  (cytosol_0)
   Genes: (Psychrobacter_sp._S10_bc08__testmultiplegenomes.RAST.CDS.2672 and Psychrobacter_sp._S10_bc08__testmultiplegenomes.RAST.CDS.168 and Psychrobacter_sp._S10_bc08__testmultiplegenomes.RAST.CDS.154 and Psychrobacter_sp._S10_bc08__testmultiplegenomes.RAST.CDS.169 and Psychrobacter_sp._S10_bc08__testmultiplegenomes.RAST.CDS.185 and Psychrobacter_sp._S10_bc08__testmultiplegenomes.RAST.CDS.148 and Psychrobacter_sp._S10_bc08__testmultiplegenomes.RAST.CDS.2730 and Psychrobacter_sp._S10_bc08__testmultiplegenomes.RAST.CDS.1508 and Psychrobacter_sp._S10_bc08__testmultiplegenomes.RAST.CDS.335 and Psychrobacter_sp._S10_bc08__testmultiplegenomes.RAST.CDS.163 and Psychrobacter_sp._S10_bc08__testmultiplegenomes.RAST.CDS.2480 and Psychrobacter_sp._S10_bc08__testmultiplegenomes.RAST.CDS.157 and Psychrobacter_sp._S10_bc08__testmultiplegenomes.RAST.CDS.929 and Psychrobacter_sp._S10_bc08__testmultiplegenomes.RAST.CDS.1110 and Psychrobacter_sp._S10_bc08__testmultiplegenomes.RAST.CDS.972 and Psychrobacter_sp._S10_bc08__testmultiplegenomes.RAST.CDS.1132 and Psychrobacter_sp._S10_bc08__testmultiplegenomes.RAST.CDS.1358 and Psychrobacter_sp._S10_bc08__testmultiplegenomes.RAST.CDS.825 and Psychrobacter_sp._S10_bc08__testmultiplegenomes.RAST.CDS.178 and Psychrobacter_sp._S10_bc08__testmultiplegenomes.RAST.CDS.1359 and Psychrobacter_sp._S10_bc08__testmultiplegenomes.RAST.CDS.1005 and Psychrobacter_sp._S10_bc08__testmultiplegenomes.RAST.CDS.1001 and Psychrobacter_sp._S10_bc08__testmultiplegenomes.RAST.CDS.815 and Psychrobacter_sp._S10_bc08__testmultiplegenomes.RAST.CDS.1002 and Psychrobacter_sp._S10_bc08__testmultiplegenomes.RAST.CDS.2789 and Psychrobacter_sp._S10_bc08__testmultiplegenomes.RAST.CDS.171 and Psychrobacter_sp._S10_bc08__testmultiplegenomes.RAST.CDS.166 and Psychrobacter_sp._S10_bc08__testmultiplegenomes.RAST.CDS.724 and Psychrobacter_sp._S10_bc08__testmultiplegenomes.RAST.CDS.165 and Psychrobacter_sp._S10_bc08__testmultiplegenomes.RAST.CDS.174 and Psychrobacter_sp._S10_bc08__testmultiplegenomes.RAST.CDS.179 and Psychrobacter_sp._S10_bc08__testmultiplegenomes.RAST.CDS.172 and Psychrobacter_sp._S10_bc08__testmultiplegenomes.RAST.CDS.2671 and Psychrobacter_sp._S10_bc08__testmultiplegenomes.RAST.CDS.187 and Psychrobacter_sp._S10_bc08__testmultiplegenomes.RAST.CDS.152 and Psychrobacter_sp._S10_bc08__testmultiplegenomes.RAST.CDS.1696 and Psychrobacter_sp._S10_bc08__testmultiplegenomes.RAST.CDS.156 and Psychrobacter_sp._S10_bc08__testmultiplegenomes.RAST.CDS.1281 and Psychrobacter_sp._S10_bc08__testmultiplegenomes.RAST.CDS.1282 and Psychrobacter_sp._S10_bc08__testmultiplegenomes.RAST.CDS.170 and Psychrobacter_sp._S10_bc08__testmultiplegenomes.RAST.CDS.155 and Psychrobacter_sp._S10_bc08__testmultiplegenomes.RAST.CDS.1185 and Psychrobacter_sp._S10_bc08__testmultiplegenomes.RAST.CDS.2202 and Psychrobacter_sp._S10_bc08__testmultiplegenomes.RAST.CDS.1131 and Psychrobacter_sp._S10_bc08__testmultiplegenomes.RAST.CDS.173 and Psychrobacter_sp._S10_bc08__testmultiplegenomes.RAST.CDS.346 and Psychrobacter_sp._S10_bc08__testmultiplegenomes.RAST.CDS.160 and Psychrobacter_sp._S10_bc08__testmultiplegenomes.RAST.CDS.879 and Psychrobacter_sp._S10_bc08__testmultiplegenomes.RAST.CDS.975 and Psychrobacter_sp._S10_bc08__testmultiplegenomes.RAST.CDS.11 and Psychrobacter_sp._S10_bc08__testmultiplegenomes.RAST.CDS.2756 and Psychrobacter_sp._S10_bc08__testmultiplegenomes.RAST.CDS.167 and Psychrobacter_sp._S10_bc08__testmultiplegenomes.RAST.CDS.1139 and Psychrobacter_sp._S10_bc08__testmultiplegenomes.RAST.CDS.1069 and Psychrobacter_sp._S10_bc08__testmultiplegenomes.RAST.CDS.1693 and Psychrobacter_sp._S10_bc08__testmultiplegenomes.RAST.CDS.176 and Psychrobacter_sp._S10_bc08__testmultiplegenomes.RAST.CDS.162 and Psychrobacter_sp._S10_bc08__testmultiplegenomes.RAST.CDS.1038 and Psychrobacter_sp._S10_bc08__testmultiplegenomes.RAST.CDS.177 and Psychrobacter_sp._S10_bc08__testmultiplegenomes.RAST.CDS.1004 and Psychrobacter_sp._S10_bc08__testmultiplegenomes.RAST.CDS.175 and Psychrobacter_sp._S10_bc08__testmultiplegenomes.RAST.CDS.2673 and Psychrobacter_sp._S10_bc08__testmultiplegenomes.RAST.CDS.1686 and Psychrobacter_sp._S10_bc08__testmultiplegenomes.RAST.CDS.161 and Psychrobacter_sp._S10_bc08__testmultiplegenomes.RAST.CDS.533 and Psychrobacter_sp._S10_bc08__testmultiplegenomes.RAST.CDS.186 and Psychrobacter_sp._S10_bc08__testmultiplegenomes.RAST.CDS.1685 and Psychrobacter_sp._S10_bc08__testmultiplegenomes.RAST.CDS.164 and (Psychrobacter_sp._S10_bc08__testmultiplegenomes.RAST.CDS.2053 or Psychrobacter_sp._S10_bc08__testmultiplegenomes.RAST.CDS.2054) and Psychrobacter_sp._S10_bc08__testmultiplegenomes.RAST.CDS.1695 and Psychrobacter_sp._S10_bc08__testmultiplegenomes.RAST.CDS.80 and Psychrobacter_sp._S10_bc08__testmultiplegenomes.RAST.CDS.1138 and Psychrobacter_sp._S10_bc08__testmultiplegenomes.RAST.CDS.159) or Psychrobacter_sp._S10_bc08__testmultiplegenomes.RAST.CDS.597 or Psychrobacter_sp._S10_bc08__testmultiplegenomes.RAST.CDS.587 or Psychrobacter_sp._S10_bc08__testmultiplegenomes.RAST.CDS.1137 or Psychrobacter_sp._S10_bc08__testmultiplegenomes.RAST.CDS.1140

209. fatty-acid-CoA thioesterase (tetradecenoate)
   H2O + Tetradecenoyl-CoA -> CoA + 2 H+ + tetradecenoate  (cytosol_0)
   Genes: Psychrobacter_sp._S10_bc08__testmultiplegenomes.RAST.CDS.1017

210. polyphosphate kinase, EC 2.7.4.1
   ATP + Phosphate <-> ADP + PPi  (cytosol_0)
   Genes: Psychrobacter_sp._S10_bc08__testmultiplegenomes.RAST.CDS.1472

211. aldehyde dehydrogenase (glyoxylate, NAD)
   H2O + NAD + Glyoxalate <-> NADH + 2 H+ + Oxalate  (cytosol_0)
   Genes: Psychrobacter_sp._S10_bc08__testmultiplegenomes.RAST.CDS.2067 or Psychrobacter_sp._S10_bc08__testmultiplegenomes.RAST.CDS.2300 or Psychrobacter_sp._S10_bc08__testmultiplegenomes.RAST.CDS.2610 or Psychrobacter_sp._S10_bc08__testmultiplegenomes.RAST.CDS.1520 or Psychrobacter_sp._S10_bc08__testmultiplegenomes.RAST.CDS.1956 or Psychrobacter_sp._S10_bc08__testmultiplegenomes.RAST.CDS.1955

212. N-Acetyl-D-glucosamine(anhydrous)N-Acetylmuramyl-tripeptide amidase
   H2O + N-Acetyl-D-glucosamine(anhydrous)N-Acetylmuramyl-tripeptide <-> L-alanine-D-glutamate-meso-2,6-diaminoheptanedioate + N-Acetyl-D-glucosamine(anhydrous)N-Acetylmuramic acid  (cytosol_0)
   Genes: Psychrobacter_sp._S10_bc08__testmultiplegenomes.RAST.CDS.1307 or (Psychrobacter_sp._S10_bc08__testmultiplegenomes.RAST.CDS.555 or Psychrobacter_sp._S10_bc08__testmultiplegenomes.RAST.CDS.554 or Psychrobacter_sp._S10_bc08__testmultiplegenomes.RAST.CDS.2351)

213. anhydrous-N-Acetylmuramyl-tripeptide amidase
   H2O + 1,6-anhydrous-N-Acetylmuramyl-tripeptide <-> L-alanine-D-glutamate-meso-2,6-diaminoheptanedioate + 1,6-anhydrous-N-Acetylmuramate  (cytosol_0)
   Genes: Psychrobacter_sp._S10_bc08__testmultiplegenomes.RAST.CDS.1307 or (Psychrobacter_sp._S10_bc08__testmultiplegenomes.RAST.CDS.555 or Psychrobacter_sp._S10_bc08__testmultiplegenomes.RAST.CDS.2351 or Psychrobacter_sp._S10_bc08__testmultiplegenomes.RAST.CDS.554)

214. 1,6-anhydrous-N-Acetylmuramate kinase
   H2O + ATP + 1,6-anhydrous-N-Acetylmuramate -> ADP + MurNAc 6-phosphate  (cytosol_0)
   Genes: Psychrobacter_sp._S10_bc08__testmultiplegenomes.RAST.CDS.1037

215. anhydrous-N-Acetylmuramyl-tetrapeptide amidase
   H2O + 1,6-anhydrous-N-Acetylmuramyl-tetrapeptide <-> L-alanine-D-glutamate-meso-2,6-diaminoheptanedioate-D-alanine + 1,6-anhydrous-N-Acetylmuramate  (cytosol_0)
   Genes: Psychrobacter_sp._S10_bc08__testmultiplegenomes.RAST.CDS.1307 or (Psychrobacter_sp._S10_bc08__testmultiplegenomes.RAST.CDS.555 or Psychrobacter_sp._S10_bc08__testmultiplegenomes.RAST.CDS.554 or Psychrobacter_sp._S10_bc08__testmultiplegenomes.RAST.CDS.2351)

216. UDP-N-acetylmuramate:L-alanyl-gamma-D-glutamyl-meso-diaminopimelate-D-alanine ligase
   ATP + UDP-MurNAc + L-alanine-D-glutamate-meso-2,6-diaminoheptanedioate-D-alanine -> ADP + Phosphate + H+ + UDP-N-acetylmuramoyl-L-alanyl-D-gamma-glutamyl-meso-2,6-diaminopimelate-D-alanine  (cytosol_0)
   Genes: Psychrobacter_sp._S10_bc08__testmultiplegenomes.RAST.CDS.768

217. isohexadecanoyl-Diacylglycerol kinase, EC 2.7.1.107
   ATP + 1,2-Diisohexadecanoyl-sn-glycerol -> ADP + 1,2-diisohexadecanoyl-sn-glycerol 3-phosphate  (cytosol_0)
   Genes: Psychrobacter_sp._S10_bc08__testmultiplegenomes.RAST.CDS.1557

218. isohexadecanoyl-phosphatidate cytidylyltransferase, EC 2.7.7.41
   CTP + 1,2-diisohexadecanoyl-sn-glycerol 3-phosphate -> PPi + H+ + CDP-1,2-diisohexadecanoylglycerol  (cytosol_0)
   Genes: Psychrobacter_sp._S10_bc08__testmultiplegenomes.RAST.CDS.47 or Psychrobacter_sp._S10_bc08__testmultiplegenomes.RAST.CDS.2835

219. Lysophospholipase L2 (2-acylglycerophosphoglycerol, n-C14:1), EC 3.1.1.5
   H2O + 2-Acyl-sn-glycero-3-phosphoglycerol tetradec-7-enoyl -> H+ + Glycerophosphoglycerol + tetradecenoate  (cytosol_0)
   Genes: Psychrobacter_sp._S10_bc08__testmultiplegenomes.RAST.CDS.2850 or Psychrobacter_sp._S10_bc08__testmultiplegenomes.RAST.CDS.1778

220. iron (III) dicitrate transport via ABC system
   H2O [cytosol_0] + ATP [cytosol_0] + 2 Citrate [extracellular_0] + fe3 [extracellular_0] -> ADP [cytosol_0] + Phosphate [cytosol_0] + H+ [cytosol_0] + 2 Citrate [cytosol_0] + fe3 [cytosol_0]
   Genes: Psychrobacter_sp._S10_bc08__testmultiplegenomes.RAST.CDS.216 or Psychrobacter_sp._S10_bc08__testmultiplegenomes.RAST.CDS.219

221. diacylglycerol kinase (n-C18:0), EC 2.7.1.107
   ATP + 1,2-Diacyl-sn-glycerol dioctadecanoyl -> ADP + 1,2-dioctadecanoyl-sn-glycerol 3-phosphate  (cytosol_0)
   Genes: Psychrobacter_sp._S10_bc08__testmultiplegenomes.RAST.CDS.1557

222. CDP-diacylglycerol synthetase (n-C18:0), EC 2.7.7.41
   CTP + 1,2-dioctadecanoyl-sn-glycerol 3-phosphate -> PPi + H+ + CDP-1,2-dioctadecanoylglycerol  (cytosol_0)
   Genes: Psychrobacter_sp._S10_bc08__testmultiplegenomes.RAST.CDS.2835 or Psychrobacter_sp._S10_bc08__testmultiplegenomes.RAST.CDS.47

223. NADH:hydrogen-peroxide oxidoreductase, EC 1.11.1.1
   NADH + H2O2 + H+ -> 2 H2O + NAD  (cytosol_0)
   Genes: Psychrobacter_sp._S10_bc08__testmultiplegenomes.RAST.CDS.1254 or (Psychrobacter_sp._S10_bc08__testmultiplegenomes.RAST.CDS.1257 or Psychrobacter_sp._S10_bc08__testmultiplegenomes.RAST.CDS.1256)

224. isoheptadecanoyl-Diacylglycerol kinase, EC 2.7.1.107
   ATP + 1,2-Diisoheptadecanoyl-sn-glycerol <-> ADP + 1,2-diisoheptadecanoyl-sn-glycerol 3-phosphate  (cytosol_0)
   Genes: Psychrobacter_sp._S10_bc08__testmultiplegenomes.RAST.CDS.1557

225. isoheptadecanoyl-phosphatidate cytidylyltransferase, EC 2.7.7.41
   CTP + 1,2-diisoheptadecanoyl-sn-glycerol 3-phosphate -> PPi + H+ + CDP-1,2-diisoheptadecanoylglycerol  (cytosol_0)
   Genes: Psychrobacter_sp._S10_bc08__testmultiplegenomes.RAST.CDS.2835 or Psychrobacter_sp._S10_bc08__testmultiplegenomes.RAST.CDS.47

226. 3-hydroxyacyl-[acyl-carrier-protein] dehydratase (n-C18:0), EC 4.2.1.61
   R-3-Hydroxyoctadecanoyl-acyl-carrierprotein- <-> H2O + trans-octadec-2-enoyl-[acyl-carrier protein]  (cytosol_0)
   Genes: Psychrobacter_sp._S10_bc08__testmultiplegenomes.RAST.CDS.2830

227. enoyl-[acyl-carrier-protein] reductase (NADH) (n-C18:0), EC 1.3.1.9
   NADH + H+ + trans-octadec-2-enoyl-[acyl-carrier protein] <-> NAD + Octadecanoyl-ACP  (cytosol_0)
   Genes: Psychrobacter_sp._S10_bc08__testmultiplegenomes.RAST.CDS.2181

228. teichuronic acid (n=45), unlinked, GalNAc-GlcA repeated
   45 UDPglucuronate + 45 UDP-N-acetyl-D-galactosamine <-> 45 UDP + 45 UMP + teichuronic acid (GlcA + GalNac, 45 repeating unit)  (cytosol_0)
   Genes: Psychrobacter_sp._S10_bc08__testmultiplegenomes.RAST.CDS.1966

229. 10-methyl-3-hydroxy-dodecanoyl-ACP hydro-lyase, EC 4.2.1.0
   10-methyl-3-hydroxy-dodecanoyl-ACP <-> H2O + 10-methyl-trans-dodec-2-enoyl-ACP  (cytosol_0)
   Genes: Psychrobacter_sp._S10_bc08__testmultiplegenomes.RAST.CDS.2830

230. 10-methyl-trans-dodec-2-enoyl-ACP:NAD+ oxidoreductase (A-specific), EC 1.3.1.0
   NADH + H+ + 10-methyl-trans-dodec-2-enoyl-ACP -> NAD + 10-methyl-dodecanoyl-ACP  (cytosol_0)
   Genes: Psychrobacter_sp._S10_bc08__testmultiplegenomes.RAST.CDS.2181

231. 3-Oxooctodecanoyl-ACP:malonyl-[acyl-carrier-protein] C-acyltransferase (decarboxylating), EC 2.3.1.0
   hexadecanoyl-acp + Malonyl-acyl-carrierprotein- -> CO2 + ACP + 3-Oxooctodecanoyl-ACP  (cytosol_0)
   Genes: Psychrobacter_sp._S10_bc08__testmultiplegenomes.RAST.CDS.1129 or Psychrobacter_sp._S10_bc08__testmultiplegenomes.RAST.CDS.1036

232. 3-Hydroxyoctodecanoyl-ACP:NADP+ oxidoreductase, EC 1.1.1.0
   NADPH + H+ + 3-Oxooctodecanoyl-ACP <-> NADP + 3-Hydroxyoctodecanoyl-ACP  (cytosol_0)
   Genes: Psychrobacter_sp._S10_bc08__testmultiplegenomes.RAST.CDS.146

233. trans-Octodec-2-enoyl-ACP hydro-lyase, EC 4.2.1.0
   3-Hydroxyoctodecanoyl-ACP <-> H2O + trans-Octodec-2-enoyl-ACP  (cytosol_0)
   Genes: Psychrobacter_sp._S10_bc08__testmultiplegenomes.RAST.CDS.2830

234. rxn04132
   H2O + 5-Hydroxyisourate -> CO2 + H+ + (R)-Allantoin  (cytosol_0)
   Genes: unknown gene

235. anteisopentadecanoyl-Diacylglycerol kinase, EC 2.7.1.107
   ATP + 1,2-Dianteisopentadecanoyl-sn-glycerol <-> ADP + 1,2-dianteisopentadecanoyl-sn-glycerol 3-phosphate  (cytosol_0)
   Genes: Psychrobacter_sp._S10_bc08__testmultiplegenomes.RAST.CDS.1557

236. anteisopentadecanoyl-phosphatidate cytidylyltransferase, EC 2.7.7.41
   CTP + 1,2-dianteisopentadecanoyl-sn-glycerol 3-phosphate -> PPi + H+ + CDP-1,2-dianteisopentadecanoylglycerol  (cytosol_0)
   Genes: Psychrobacter_sp._S10_bc08__testmultiplegenomes.RAST.CDS.47 or Psychrobacter_sp._S10_bc08__testmultiplegenomes.RAST.CDS.2835

237. Lysophospholipase L2 (2-acylglycerophosphoethanolamine, n-C14:1), EC 3.1.1.5
   H2O + 2-Acyl-sn-glycero-3-phosphoethanolamine tetradec-7-enoyl -> H+ + Glycerophosphoethanolamine + tetradecenoate  (cytosol_0)
   Genes: Psychrobacter_sp._S10_bc08__testmultiplegenomes.RAST.CDS.1778 or Psychrobacter_sp._S10_bc08__testmultiplegenomes.RAST.CDS.2850

238. FACOAL140(ISO), EC 6.2.1.3
   ATP + CoA + fa1 -> PPi + AMP + fa1coa  (cytosol_0)
   Genes: Psychrobacter_sp._S10_bc08__testmultiplegenomes.RAST.CDS.1166 or Psychrobacter_sp._S10_bc08__testmultiplegenomes.RAST.CDS.2473 or Psychrobacter_sp._S10_bc08__testmultiplegenomes.RAST.CDS.2472 or Psychrobacter_sp._S10_bc08__testmultiplegenomes.RAST.CDS.2406 or Psychrobacter_sp._S10_bc08__testmultiplegenomes.RAST.CDS.1164

239. ribonucleoside-diphosphate reductase (UDP) (glutaredoxin)
   UDP + glutaredoxin (reduced) <-> H2O + dUDP + glutaredoxin (oxidized)  (cytosol_0)
   Genes: Psychrobacter_sp._S10_bc08__testmultiplegenomes.RAST.CDS.1706

240. phosphoadenylyl-sulfate reductase (glutaredoxin), EC 1.8.4.8
   3-phosphoadenylylsulfate + glutaredoxin (reduced) <-> Adenosine 3-5-bisphosphate + H+ + Sulfite + glutaredoxin (oxidized)  (cytosol_0)
   Genes: Psychrobacter_sp._S10_bc08__testmultiplegenomes.RAST.CDS.1706

241. ribonucleoside-diphosphate reductase (GDP) (glutaredoxin)
   GDP + glutaredoxin (reduced) <-> H2O + dGDP + glutaredoxin (oxidized)  (cytosol_0)
   Genes: Psychrobacter_sp._S10_bc08__testmultiplegenomes.RAST.CDS.1706

242. 9-methyl-trans-dec-2-enoyl-ACP:NAD+ oxidoreductase (A-specific), EC 1.3.1.0
   NADH + H+ + 9-methyl-trans-dec-2-enoyl-ACP -> NAD + 9-methyl-decanoyl-ACP  (cytosol_0)
   Genes: Psychrobacter_sp._S10_bc08__testmultiplegenomes.RAST.CDS.2181

243. 4-methyl-trans-pent-2-enoyl-ACP:NAD+ oxidoreductase (A-specific), EC 1.3.1.0
   NADH + H+ + 4-methyl-trans-pent-2-enoyl-ACP -> NAD + 4-methyl-pentanoyl-ACP  (cytosol_0)
   Genes: Psychrobacter_sp._S10_bc08__testmultiplegenomes.RAST.CDS.2181

244. 12-methyl-trans-tridec-2-enoyl-ACP:NAD+ oxidoreductase (A-specific), EC 1.3.1.0
   NADH + H+ + 12-methyl-trans-tridec-2-enoyl-ACP -> NAD + 12-methyl-tridecanoyl-ACP  (cytosol_0)
   Genes: Psychrobacter_sp._S10_bc08__testmultiplegenomes.RAST.CDS.2181

245. FACOAL170(ISO), EC 6.2.1.3
   ATP + CoA + fa11 -> PPi + AMP + fa11coa  (cytosol_0)
   Genes: Psychrobacter_sp._S10_bc08__testmultiplegenomes.RAST.CDS.2472 or Psychrobacter_sp._S10_bc08__testmultiplegenomes.RAST.CDS.2473 or Psychrobacter_sp._S10_bc08__testmultiplegenomes.RAST.CDS.1166 or Psychrobacter_sp._S10_bc08__testmultiplegenomes.RAST.CDS.1164 or Psychrobacter_sp._S10_bc08__testmultiplegenomes.RAST.CDS.2406

246. 4-methyl-3-hydroxy-hexanoyl-ACP hydro-lyase, EC 4.2.1.0
   4-methyl-3-hydroxy-hexanoyl-ACP <-> H2O + 4-methyl-trans-hex-2-enoyl-ACP  (cytosol_0)
   Genes: Psychrobacter_sp._S10_bc08__testmultiplegenomes.RAST.CDS.2830

247. 4-methyl-trans-hex-2-enoyl-ACP:NAD+ oxidoreductase (A-specific), EC 1.3.1.0
   NADH + H+ + 4-methyl-trans-hex-2-enoyl-ACP -> NAD + 4-methyl-hexanoyl-ACP  (cytosol_0)
   Genes: Psychrobacter_sp._S10_bc08__testmultiplegenomes.RAST.CDS.2181

248. FACOAL150(ISO), EC 6.2.1.3
   ATP + CoA + fa3 -> PPi + AMP + fa3coa  (cytosol_0)
   Genes: Psychrobacter_sp._S10_bc08__testmultiplegenomes.RAST.CDS.1164 or Psychrobacter_sp._S10_bc08__testmultiplegenomes.RAST.CDS.2406 or Psychrobacter_sp._S10_bc08__testmultiplegenomes.RAST.CDS.2472 or Psychrobacter_sp._S10_bc08__testmultiplegenomes.RAST.CDS.2473 or Psychrobacter_sp._S10_bc08__testmultiplegenomes.RAST.CDS.1166

249. Lysophospholipase L2 (2-acylglycerophosphotidate, n-C14:1), EC 3.1.1.5
   H2O + 2-tetradec-7-enoyl-sn-glycerol 3-phosphate -> 2 H+ + Glycerol-3-phosphate + tetradecenoate  (cytosol_0)
   Genes: Psychrobacter_sp._S10_bc08__testmultiplegenomes.RAST.CDS.1778 or Psychrobacter_sp._S10_bc08__testmultiplegenomes.RAST.CDS.2850

250. murein D,D-endopeptidase (murein4px4px4p) (periplasm)
   H2O + three disacharide linked murein units (tetrapeptide crosslinked tetrapeptide (A2pm->D-ala) & tetrapeptide corsslinked tetrapeptide (A2pm->D-ala)) (middle of chain) <-> three disacharide linked murein units (tetrapeptide crosslinked tetrapeptide (A2pm->D-ala), one uncrosslinked tetrapaptide) (middle of chain)  (cytosol_0)
   Genes: Psychrobacter_sp._S10_bc08__testmultiplegenomes.RAST.CDS.297 or Psychrobacter_sp._S10_bc08__testmultiplegenomes.RAST.CDS.6

251. diacylglycerol kinase (n-C12:0), EC 2.7.1.107
   ATP + 1,2-Diacyl-sn-glycerol didodecanoyl -> ADP + 1,2-didodecanoyl-sn-glycerol 3-phosphate  (cytosol_0)
   Genes: Psychrobacter_sp._S10_bc08__testmultiplegenomes.RAST.CDS.1557

252. CDP-diacylglycerol synthetase (n-C12:0), EC 2.7.7.41
   CTP + 1,2-didodecanoyl-sn-glycerol 3-phosphate -> PPi + H+ + CDP-1,2-didodecanoylglycerol  (cytosol_0)
   Genes: Psychrobacter_sp._S10_bc08__testmultiplegenomes.RAST.CDS.2835 or Psychrobacter_sp._S10_bc08__testmultiplegenomes.RAST.CDS.47

253. Gp4G hydrolase
   H2O + GppppG <-> 2 GDP  (cytosol_0)
   Genes: Psychrobacter_sp._S10_bc08__testmultiplegenomes.RAST.CDS.2148

254. 8-methyl-trans-non-2-enoyl-ACP:NAD+ oxidoreductase (A-specific), EC 1.3.1.0
   NADH + H+ + 8-methyl-trans-non-2-enoyl-ACP -> NAD + 8-methyl-nonanoyl-ACP  (cytosol_0)
   Genes: Psychrobacter_sp._S10_bc08__testmultiplegenomes.RAST.CDS.2181

255. Undecaprenyl-diphospho-N-acetylmuramoyl-(N-acetylglucosamine)-, EC 6.3.1.2
   ATP + NH3 + Undecaprenyl-diphospho-N-acetylmuramoyl--N-acetylglucosamine-L-ala-D-glu-meso-2-6-diaminopimeloyl-D-ala-D-ala -> ADP + Phosphate + H+ + Undecaprenyl-diphospho-N-acetylmuramoyl-(N-acetylglucosamine)-L-alanyl-D-glutaminyl-meso-2,6-diaminopimeloyl-D-alanyl-D-alanine  (cytosol_0)
   Genes: Psychrobacter_sp._S10_bc08__testmultiplegenomes.RAST.CDS.2165

256. CDP-glycerol:poly(glycerophosphate) glycerophosphotransferase, EC 2.7.8.12
   45 CDPglycerol + N-Acetyl-beta-D-mannosaminyl-1,4-N-acetyl-D- glucosaminyldiphosphoundecaprenol <-> 45 CMP + 45 H+ + Prenol-45n teichoic acid  (cytosol_0)
   Genes: Psychrobacter_sp._S10_bc08__testmultiplegenomes.RAST.CDS.678

257. rxn04133
   H2O + 5-Hydroxyisourate -> CO2 + H+ + Allantoin  (cytosol_0)
   Genes: unknown gene

258. 3-hydroxyacyl-[acyl-carrier-protein] dehydratase (n-C14:1), EC 4.2.1.61
   (R)-3-hydroxy-cis-myristol-7-eoyl-[acyl-carrier protein] <-> H2O + trans-3-cis-7-myristoleoyl-[acyl-carrier protein]  (cytosol_0)
   Genes: Psychrobacter_sp._S10_bc08__testmultiplegenomes.RAST.CDS.2830

259. Acetamide amidohydrolase, EC 3.5.1.4
   H2O + Acetamide -> NH3 + Acetate  (cytosol_0)
   Genes: Psychrobacter_sp._S10_bc08__testmultiplegenomes.RAST.CDS.1947

260. Cystathionine L-homocysteine-lyase (deaminating), EC 4.4.1.8
   H2O + Cystathionine -> NH3 + Pyruvate + Homocysteine  (cytosol_0)
   Genes: Psychrobacter_sp._S10_bc08__testmultiplegenomes.RAST.CDS.804

261. 4-amino-2-methyl-5-phosphomethylpyrimidine synthetase
   H2O + NAD + AIR <-> NADH + 2 Formate + 4 H+ + 4-Amino-5-phosphomethyl-2-methylpyrimidine  (cytosol_0)
   Genes: Psychrobacter_sp._S10_bc08__testmultiplegenomes.RAST.CDS.708

262. isotetradecanoyl-Diacylglycerol kinase, EC 2.7.1.107
   ATP + 1,2-Diisotetradecanoyl-sn-glycerol <-> ADP + 1,2-diisotetradecanoyl-sn-glycerol 3-phosphate  (cytosol_0)
   Genes: Psychrobacter_sp._S10_bc08__testmultiplegenomes.RAST.CDS.1557

263. isotetradecanoyl-phosphatidate cytidylyltransferase, EC 2.7.7.41
   CTP + 1,2-diisotetradecanoyl-sn-glycerol 3-phosphate -> PPi + H+ + CDP-1,2-diisotetradecanoylglycerol  (cytosol_0)
   Genes: Psychrobacter_sp._S10_bc08__testmultiplegenomes.RAST.CDS.2835 or Psychrobacter_sp._S10_bc08__testmultiplegenomes.RAST.CDS.47

264. polyphosphate kinase, EC 2.7.4.1
   ATP + PPi + H+ <-> ADP + Triphosphate  (cytosol_0)
   Genes: Psychrobacter_sp._S10_bc08__testmultiplegenomes.RAST.CDS.1472

265. adenylate kinase (Inorganic triphosphate)
   AMP + Triphosphate <-> ADP + PPi  (cytosol_0)
   Genes: Psychrobacter_sp._S10_bc08__testmultiplegenomes.RAST.CDS.1704

266. rxn42230_c0, EC 2.5.1.17
   2 ATP + Reduced-Flavoproteins + 2 Cbi(II) <-> 3 H+ + 2 Triphosphate + 2 Adenosyl cobinamide + Oxidized-Flavoproteins  (cytosol_0)
   Genes: Psychrobacter_sp._S10_bc08__testmultiplegenomes.RAST.CDS.2052 or Psychrobacter_sp._S10_bc08__testmultiplegenomes.RAST.CDS.1845

267. Nucleoside triphosphate pyrophosphorylase (dttp), EC 3.6.1.-
   H2O + TTP -> PPi + 2 H+ + dTMP  (cytosol_0)
   Genes: Psychrobacter_sp._S10_bc08__testmultiplegenomes.RAST.CDS.667

268. diacylglycerol kinase (n-C14:0), EC 2.7.1.107
   ATP + 1,2-Diacyl-sn-glycerol ditetradecanoyl -> ADP + 1,2-ditetradecanoyl-sn-glycerol 3-phosphate  (cytosol_0)
   Genes: Psychrobacter_sp._S10_bc08__testmultiplegenomes.RAST.CDS.1557

269. (S)-2-Aceto-2-hydroxybutanoate pyruvate-lyase (carboxylating), EC 2.2.1.6
   2-Oxobutyrate + 2-Hydroxyethyl-ThPP <-> TPP + 2-Aceto-2-hydroxybutanoate  (cytosol_0)
   Genes: Psychrobacter_sp._S10_bc08__testmultiplegenomes.RAST.CDS.138 and Psychrobacter_sp._S10_bc08__testmultiplegenomes.RAST.CDS.139

270. 4-(phosphonooxy)threonine:NAD oxidoreductase, EC 1.1.1.262
   NAD + 4-(Phosphonooxy)-threonine -> NADH + CO2 + 3-Amino-2-oxopropyl phosphate  (cytosol_0)
   Genes: Psychrobacter_sp._S10_bc08__testmultiplegenomes.RAST.CDS.2142

271. diacylglycerol kinase (n-C16:1), EC 2.7.1.107
   ATP + 1,2-Diacyl-sn-glycerol dihexadec-9-enoyl -> ADP + 1,2-dihexadec-9-enoyl-sn-glycerol 3-phosphate  (cytosol_0)
   Genes: Psychrobacter_sp._S10_bc08__testmultiplegenomes.RAST.CDS.1557

272. CDP-diacylglycerol synthetase (n-C16:1), EC 2.7.7.41
   CTP + 1,2-dihexadec-9-enoyl-sn-glycerol 3-phosphate -> PPi + H+ + CDP-1,2-dihexadec-9-enoylglycerol  (cytosol_0)
   Genes: Psychrobacter_sp._S10_bc08__testmultiplegenomes.RAST.CDS.47 or Psychrobacter_sp._S10_bc08__testmultiplegenomes.RAST.CDS.2835

273. RXN-13329
   NH3 + Glyoxalate -> H2O + Iminoglycine  (cytosol_0)
   Genes: unknown gene

274. enterobactin Fe(III) binding (spontaneous)
   Enterobactin + fe3 -> Fe-enterochlin  (extracellular_0)
   Genes: unknown gene

275. rxn12008, EC 2.5.1.-
   all-trans-Heptaprenyl diphosphate + Isopentenyldiphosphate -> H+ + Farnesylfarnesylgeraniol + PPi  (cytosol_0)
   Genes: unknown gene

276. (E)-4-hydroxy-3-methylbut-2-en-1-yl-diphosphate:protein-disulfide, EC 1.17.4.3
   2-C-methyl-D-erythritol2-4-cyclodiphosphate + Protein dithiol -> H2O + 1-Hydroxy-2-methyl-2-butenyl 4-diphosphate + Protein disulfide  (cytosol_0)
   Genes: unknown gene

277. O-Succinylbenzoyl-CoA 1,4-dihydroxy-2-naphthoate-lyase, EC 4.1.3.36
   Succinylbenzoyl-CoA -> CoA + 1-4-Dihydroxy-2-naphthoate  (cytosol_0)
   Genes: unknown gene

278. menaquinone biosynthesis protein related, EC 2.5.1.64, 4.1.1.71, 4.1.3.-
   Isochorismate + 2-Oxoglutarate + H+ -> Pyruvate + CO2 + SHCHC  (cytosol_0)
   Genes: unknown gene

279. LPS heptose kinase I (LPS core synthesis)
   heptosyl-heptosyl-kdo2-lipidA + ATP -> 4 H+ + ADP + phospho-heptosyl-heptosyl-kdo2-lipidA  (cytosol_0)
   Genes: unknown gene

280. heptosyltransferase III (LPS core synthesis)
   ADP-L-glycero-D-manno-heptose + phospho-heptosyl-heptosyl-kdo2-lipidA -> heptosyl-phospho-heptosyl-heptosyl-kdo2-lipidA + ADP  (cytosol_0)
   Genes: unknown gene

281. LPS heptose kinase II (LPS core synthesis)
   ATP + heptosyl-phospho-heptosyl-heptosyl-kdo2-lipidA -> H+ + ADP + phospho-heptosyl-phospho-heptosyl-heptosyl-kdo2-lipidA  (cytosol_0)
   Genes: unknown gene

282. 3-deoxy-D-manno-octulosonic acid transferase III (LPS core biosynthesis)
   CMP-KDO + phospho-heptosyl-phospho-heptosyl-heptosyl-kdo2-lipidA <-> CMP + H+ + kdo-phospho-heptosyl-phospho-heptosyl-heptosyl-kdo2-lipidA  (cytosol_0)
   Genes: Psychrobacter_sp._S10_bc08__testmultiplegenomes.RAST.CDS.2483

283. rhamnosyltransferase I (LPS core biosynthesis)
   4 H+ + kdo-phospho-heptosyl-phospho-heptosyl-heptosyl-kdo2-lipidA + dTDP-rhamnose -> dTDP + inner core oligosaccharide lipid A  (cytosol_0)
   Genes: unknown gene

284. glucosyltransferase I (LPS core synthesis)
   inner core oligosaccharide lipid A + UDP-glucose -> UDP + 4 H+ + glucosyl-inner core oligosaccharide lipid A  (cytosol_0)
   Genes: unknown gene

285. galactosyltransferase I (LPS core synthesis)
   UDP-glucose + glucosyl-inner core oligosaccharide lipid A -> UDP + galactosyl-glucosyl-inner core oligosaccharide lipid A  (cytosol_0)
   Genes: unknown gene

286. glucosyltransferase II (LPS core synthesis)
   galactosyl-glucosyl-inner core oligosaccharide lipid A + UDP-glucose -> UDP + glucosyl-galactosyl-glucosyl-inner core oligosaccharide lipid A  (cytosol_0)
   Genes: unknown gene

287. glucosyltransferase III (LPS core synthesis)
   glucosyl-galactosyl-glucosyl-inner core oligosaccharide lipid A + UDP-glucose -> glucosyl-glucosyl-galactosyl-glucosyl-inner core oligosaccharide lipid A + UDP  (cytosol_0)
   Genes: unknown gene

288. heptosyltransferase IV (LPS core synthesis)
   ADP-L-glycero-D-manno-heptose + glucosyl-glucosyl-galactosyl-glucosyl-inner core oligosaccharide lipid A -> core oligosaccharide lipid A + ADP  (cytosol_0)
   Genes: unknown gene

289. biotin-carboxyl-carrier-protein:carbon-dioxide ligase (ADP-forming), EC 6.3.4.14
   ATP + H2CO3 + Holo-[carboxylase] -> ADP + Phosphate + H+ + Carboxybiotin-carboxyl-carrier protein  (cytosol_0)
   Genes: (Psychrobacter_sp._S10_bc08__testmultiplegenomes.RAST.CDS.2506 or Psychrobacter_sp._S10_bc08__testmultiplegenomes.RAST.CDS.2366) and (Psychrobacter_sp._S10_bc08__testmultiplegenomes.RAST.CDS.2365 or Psychrobacter_sp._S10_bc08__testmultiplegenomes.RAST.CDS.2507)

290. Acetyl-CoA:carbon-dioxide ligase (ADP-forming), EC 6.4.1.2
   Acetyl-CoA + Carboxybiotin-carboxyl-carrier protein -> Malonyl-CoA + Holo-[carboxylase]  (cytosol_0)
   Genes: Psychrobacter_sp._S10_bc08__testmultiplegenomes.RAST.CDS.204 and Psychrobacter_sp._S10_bc08__testmultiplegenomes.RAST.CDS.598

291. AMP sulfite thioredoxin disulfide oxidoreductaseadenosine 5 phosphosulfate forming, EC 1.8.4.10
   APS + trdrd -> AMP + H+ + Sulfite + trdox  (cytosol_0)
   Genes: Psychrobacter_sp._S10_bc08__testmultiplegenomes.RAST.CDS.2217

292. peptide-methionine:thioredoxin-disulfide S-oxidoreductase, EC 1.8.4.12
   H2O + trdox + Peptide-L-methionine <-> trdrd + Peptide-L-methionine (R)-S-oxide  (cytosol_0)
   Genes: Psychrobacter_sp._S10_bc08__testmultiplegenomes.RAST.CDS.2607 or Psychrobacter_sp._S10_bc08__testmultiplegenomes.RAST.CDS.1743 or Psychrobacter_sp._S10_bc08__testmultiplegenomes.RAST.CDS.2179

293. hydrogen peroxide reductase (thioredoxin), EC 1.11.1.-
   H2O2 + trdrd -> 2 H2O + trdox  (cytosol_0)
   Genes: Psychrobacter_sp._S10_bc08__testmultiplegenomes.RAST.CDS.1813